# Metabolic pathways - Silurus meridionalis (southern catfish) (part 8 of 14)
KEGG pathway smeo01100
Organism: Silurus meridionalis (southern catfish) (Eukaryotes > Animals > Fishes > Siluriformes)
Genes are placed on KEGG's reference pathway by orthology. The organism may not use every step.

[Further reactions]
* Cholesterol <=> Cholesterol sulfate. Cholesterol + Sulfate <=> Cholesterol sulfate + H2O (R08941, EC 3.1.6.2). Catalysed by steryl-sulfatase: sts (124378280).
* Cholesterol <=> Cholesterol sulfate. Cholesterol + 3'-Phosphoadenylyl sulfate <=> Cholesterol sulfate + Adenosine 3',5'-bisphosphate (R08977, EC 2.8.2.2). Catalysed by alcohol sulfotransferase: 124375572, 124389035, 124389131, 124389449, sult2st3 (124403721).
* Cholesterol <=> 7-Dehydrocholesterol. Cholesterol + Oxygen + NADH + H+ <=> 7-Dehydrocholesterol + NAD+ + 2 H2O (R11007, EC 1.14.19.21). Catalysed by cholesterol 7-desaturase: zgc:92275 (124397555).
* Cholesterol <=> 7-Dehydrocholesterol. Cholesterol + Oxygen + NADPH + H+ <=> 7-Dehydrocholesterol + NADP+ + 2 H2O (R11008, EC 1.14.19.21). Catalysed by cholesterol 7-desaturase: zgc:92275.
* 3alpha,7alpha-Dihydroxy-5beta-cholestane <=> 3alpha,7alpha,12alpha-Trihydroxy-5beta-cholestane. 3alpha,7alpha-Dihydroxy-5beta-cholestane + [Reduced NADPH---hemoprotein reductase] + Oxygen <=> 3alpha,7alpha,12alpha-Trihydroxy-5beta-cholestane + [Oxidized NADPH---hemoprotein reductase] + H2O (R07204, EC 1.14.14.139). Catalysed by sterol 12-alpha-hydroxylase: 124387147.
* Episterol <=> 5,7,24(28)-Ergostatrienol. Episterol + 2 Ferrocytochrome b5 + Oxygen + 2 H+ <=> 5,7,24(28)-Ergostatrienol + 2 Ferricytochrome b5 + 2 H2O (R07505). Catalysed by Delta7-sterol 5-desaturase: sc5d.
* 24-Methylenecholesterol <=> 24-epi-Campesterol. 24-Methylenecholesterol + NADPH + H+ <=> 24-epi-Campesterol + NADP+ (R11096, EC 1.3.1.-). Catalysed by Delta24-sterol reductase: dhcr24.
* Carnosine <=> beta-Alanyl-N(pi)-methyl-L-histidine. S-Adenosyl-L-methionine + Carnosine <=> S-Adenosyl-L-homocysteine + beta-Alanyl-N(pi)-methyl-L-histidine (R02144, EC 2.1.1.22). Catalysed by carnosine N-methyltransferase: carnmt1 (124380350).
* beta-Alanine <=> Carnosine. Carnosine + H2O <=> beta-Alanine + L-Histidine (R01166, EC 3.4.13.18). Catalysed by cytosolic nonspecific dipeptidase: cndp2 (124376309).
* 3-Oxopropanoate <=> beta-Alanine. beta-Alanine + 2-Oxoglutarate <=> 3-Oxopropanoate + L-Glutamate (R00908, EC 2.6.1.19). Catalysed by 4-aminobutyrate aminotransferase / (S)-3-amino-2-methylpropionate transaminase: abat.
* Propanoyl-CoA <=> (S)-Methylmalonyl-CoA. (S)-Methylmalonyl-CoA <=> Propanoyl-CoA + CO2 (R00923, EC 4.1.1.-). Catalysed by ethylmalonyl-CoA/methylmalonyl-CoA decarboxylase: echdc1 (124384524).
* Methylmalonate <=> (R)-Methylmalonyl-CoA. Methylmalonate + CoA + ATP <=> (R)-Methylmalonyl-CoA + AMP + Diphosphate (R03383, EC 6.2.1.-). Catalysed by malonyl-CoA/methylmalonyl-CoA synthetase: acsf3 (124380225).
* Propanoyl-CoA <=> 2-Methylacetoacetyl-CoA. Propanoyl-CoA + Acetyl-CoA <=> CoA + 2-Methylacetoacetyl-CoA (R00927, EC 2.3.1.16). Catalysed by acetyl-CoA acyltransferase 2: acaa2; acetyl-CoA acyltransferase: hadhb; acetyl-CoA acyltransferase 1: acaa1.
* Propanoyl-CoA <=> Enzyme N6-(S-propyldihydrolipoyl)lysine. Propanoyl-CoA + Enzyme N6-(dihydrolipoyl)lysine <=> CoA + Enzyme N6-(S-propyldihydrolipoyl)lysine (R10998, EC 2.3.1.168). Catalysed by 2-oxoisovalerate dehydrogenase E2 component (dihydrolipoyl transacylase): dbt.
* 2,5-Dichloro-4-oxohex-2-enedioate <=> 2,5-Dichloro-carboxymethylenebut-2-en-4-olide. 2,5-Dichloro-carboxymethylenebut-2-en-4-olide + H2O <=> 2,5-Dichloro-4-oxohex-2-enedioate (R06835, EC 3.1.1.45). Catalysed by carboxymethylenebutenolidase: cmbl (124375587).
* L-Glutamate <=> L-Glutamine. L-Glutamine + H2O <=> L-Glutamate + Ammonia (R00256, EC 3.5.1.2, 6.3.5.5). Catalysed by glutaminase: glsa (124379861), glsb (124383373), glsl (124385944), gls2a (124400401), gls2b (124402542); carbamoyl-phosphate synthase / aspartate carbamoyltransferase / dihydroorotase: cad.
* 2-Oxoglutaramate <=> 2-Oxoglutarate. 2-Oxoglutaramate + H2O <=> 2-Oxoglutarate + Ammonia (R00269, EC 3.5.1.3). Catalysed by omega-amidase: nit2 (124385955).
* 2-Oxoglutarate <=> L-Glutamate. L-Glutamate + NAD+ + H2O <=> 2-Oxoglutarate + Ammonia + NADH + H+ (R00243, EC 1.4.1.3). Catalysed by glutamate dehydrogenase (NAD(P)+): glud1a, glud1b.
* Glycine + 2-Oxoglutarate <=> Glyoxylate + L-Glutamate. Glycine + H2O + Oxygen <=> Glyoxylate + Ammonia + Hydrogen peroxide (R00366, EC 1.4.3.3). Catalysed by D-amino-acid oxidase: 124380481.
* Glyoxylate <=> Glycolate. Glycolate + NADP+ <=> Glyoxylate + NADPH + H+ (R00465, EC 1.1.1.79). Catalysed by glyoxylate/hydroxypyruvate reductase: grhprb, grhpra.
* Glyoxylate <=> (4R)-4-Hydroxy-2-oxoglutarate. (4R)-4-Hydroxy-2-oxoglutarate <=> Pyruvate + Glyoxylate (R00471, EC 4.1.3.16). Catalysed by 4-hydroxy-2-oxoglutarate aldolase: hoga1 (124379684).
* (4R)-4-Hydroxy-2-oxoglutarate <=> L-erythro-4-Hydroxyglutamate. L-erythro-4-Hydroxyglutamate + 2-Oxoglutarate <=> (4R)-4-Hydroxy-2-oxoglutarate + L-Glutamate (R05052, EC 2.6.1.1). Catalysed by aspartate aminotransferase, cytoplasmic: got1, got1l1; aspartate aminotransferase, mitochondrial: got2a.
* L-Serine + Glyoxylate <=> Glycine + Hydroxypyruvate. L-Serine + Pyruvate <=> Hydroxypyruvate + L-Alanine (R00585, EC 2.6.1.51). Catalysed by alanine-glyoxylate transaminase / serine-glyoxylate transaminase / serine-pyruvate transaminase: agxtb, agxta.
* Pyridoxine <=> Pyridoxine phosphate. ATP + Pyridoxine <=> ADP + Pyridoxine phosphate (R01909, EC 2.7.1.35). Catalysed by pyridoxine kinase: pdxkb (124378162), pdxka (124383251).
* Pyridoxine <=> Pyridoxine phosphate. Pyridoxine + Orthophosphate <=> Pyridoxine phosphate + H2O (R01911, EC 3.1.3.74). Catalysed by pyridoxal phosphatase: 124393180; pyridoxal phosphate phosphatase PHOSPHO2: phospho2 (124387807).
* Hydroxypyruvate <=> 2-Hydroxy-3-oxopropanoate (R01394, EC 5.3.1.22). Catalysed by hydroxypyruvate isomerase: hyi (124391947).
* Glycine <=> L-2-Amino-3-oxobutanoic acid. Acetyl-CoA + Glycine <=> CoA + L-2-Amino-3-oxobutanoic acid (R00371, EC 2.3.1.29). Catalysed by glycine C-acetyltransferase: gcat (124396384).
* Glycine <=> L-Threonine. L-Threonine <=> Glycine + Acetaldehyde (R00751, EC 4.1.2.48). Catalysed by threonine aldolase: tha1 (124388669).
* L-Threonine <=> L-2-Amino-3-oxobutanoic acid. L-Threonine + NAD+ <=> L-2-Amino-3-oxobutanoic acid + NADH + H+ (R01465, EC 1.1.1.103). Catalysed by threonine 3-dehydrogenase: tdh (124376497), tdh2 (124390280).
* L-Aspartate <=> N-Acetyl-L-aspartate. Acetyl-CoA + L-Aspartate <=> CoA + N-Acetyl-L-aspartate (R00487, EC 2.3.1.17). Catalysed by aspartate N-acetyltransferase: aspnat (124387040).
* L-Aspartate <=> N-Acetyl-L-aspartate. N-Acetyl-L-aspartate + H2O <=> Acetate + L-Aspartate (R00488, EC 3.5.1.15). Catalysed by aspartoacylase: aspa (124379210).
* D-Aspartate <=> Oxaloacetate. D-Aspartate + H2O + Oxygen <=> Oxaloacetate + Ammonia + Hydrogen peroxide (R00359, EC 1.4.3.1). Catalysed by D-aspartate oxidase: ddo (124390369).
* Acetate <=> Acetyl adenylate. ATP + Acetate <=> Diphosphate + Acetyl adenylate (R00316, EC 6.2.1.1). Catalysed by acetyl-CoA synthetase: acss1, acss2, acss2l.
* Acetyl adenylate <=> Acetyl-CoA. Acetyl adenylate + CoA <=> AMP + Acetyl-CoA (R00236, EC 6.2.1.1). Catalysed by acetyl-CoA synthetase: acss1, acss2, acss2l.
* Acetaldehyde <=> Acetate. Acetaldehyde + NAD+ + H2O <=> Acetate + NADH + H+ (R00710, EC 1.2.1.3). Catalysed by aldehyde dehydrogenase (NAD+): aldh16a1, 124380404, aldh3a1, aldh3a2a, aldh3a2b; aldehyde dehydrogenase family 9 member A1: aldh9a1b, aldh9a1a.1; aldehyde dehydrogenase family 7 member A1: aldh7a1.
* Acetaldehyde <=> Acetate. Acetaldehyde + NADP+ + H2O <=> Acetate + NADPH + H+ (R00711, EC 1.2.1.5). Catalysed by aldehyde dehydrogenase (NAD(P)+): aldh3b1.
* Pyruvate <=> (R)-Lactate. (R)-Lactate + 2 Ferricytochrome c <=> Pyruvate + 2 Ferrocytochrome c + 2 H+ (R00197, EC 1.1.2.4). Catalysed by D-lactate dehydrogenase (cytochrome): ldhd (124385560).
* Acetyl phosphate <=> Acetate. Acetyl phosphate + H2O <=> Acetate + Orthophosphate (R00317, EC 3.6.1.7). Catalysed by acylphosphatase: 124381496, acyp1 (124390146), acyp2 (124390831).
* Pyruvate <=> Acetyl-CoA. Pyruvate + CoA + NAD+ <=> Acetyl-CoA + CO2 + NADH + H+ (R00209, EC 1.2.1.104). Catalysed by pyruvate dehydrogenase E1 component subunit alpha: pdha1b (124375316), pdha1a (124379344); pyruvate dehydrogenase E1 component subunit beta: pdhb (124402318); dihydrolipoyl dehydrogenase: dldh; pyruvate dehydrogenase E2 component (dihydrolipoyllysine-residue acetyltransferase): dlat (124398127).
* Pyruvate <=> (S)-Lactate. (S)-Lactate + NAD+ <=> Pyruvate + NADH + H+ (R00703, EC 1.1.1.27). Catalysed by L-lactate dehydrogenase: ldhbb (124392134), ldha (124392225), ldhba (124401102).
* Pyruvate <=> L-Cysteine. L-Cysteine + H2O <=> Hydrogen sulfide + Pyruvate + Ammonia (R00782, EC 4.4.1.1, 4.4.1.13). Catalysed by kynurenine---oxoglutarate transaminase / cysteine-S-conjugate beta-lyase / glutamine---phenylpyruvate transaminase: 124379187, kyat1, 124392173; cystathionine gamma-lyase: cth.
* L-Cystine <=> Thiocysteine. L-Cystine + H2O <=> Pyruvate + Ammonia + Thiocysteine (R02408, EC 4.4.1.1, 4.4.1.13). Catalysed by kynurenine---oxoglutarate transaminase / cysteine-S-conjugate beta-lyase / glutamine---phenylpyruvate transaminase: 124379187, kyat1, 124392173; cystathionine gamma-lyase: cth.
* L-Cysteate <=> 3-Sulfopyruvate. L-Cysteate + 2-Oxoglutarate <=> 3-Sulfopyruvate + L-Glutamate (R02433, EC 2.6.1.1). Catalysed by aspartate aminotransferase, cytoplasmic: got1, got1l1; aspartate aminotransferase, mitochondrial: got2a.
* Pyruvate <=> Mercaptopyruvate. Mercaptopyruvate + Thioredoxin <=> Hydrogen sulfide + Pyruvate + Thioredoxin disulfide (R03105, EC 2.8.1.2). Catalysed by thiosulfate/3-mercaptopyruvate sulfurtransferase: mpst (124381787), 124392695.
* Mercaptopyruvate <=> L-Cysteine. L-Cysteine + 2-Oxoglutarate <=> Mercaptopyruvate + L-Glutamate (R00895, EC 2.6.1.3). Catalysed by cysteine transaminase: zgc:110843 (124392983), cisd1 (124400366).
* 3-Sulfinylpyruvate <=> 3-Sulfino-L-alanine. 3-Sulfino-L-alanine + 2-Oxoglutarate <=> 3-Sulfinylpyruvate + L-Glutamate (R02619, EC 2.6.1.1). Catalysed by aspartate aminotransferase, cytoplasmic: got1, got1l1; aspartate aminotransferase, mitochondrial: got2a.
* 3-Sulfino-L-alanine <=> L-Cysteine. L-Cysteine + Oxygen <=> 3-Sulfino-L-alanine (R00893, EC 1.13.11.20). Catalysed by cysteine dioxygenase: cdo1 (124400456).
* L-Cysteine + [Enzyme]-cysteine <=> [Enzyme]-S-sulfanylcysteine. [Enzyme]-cysteine + L-Cysteine <=> [Enzyme]-S-sulfanylcysteine + L-Alanine (R07460, EC 2.8.1.7). Catalysed by cysteine desulfurase: nfs1 (124402524).
* 3-Sulfino-L-alanine <=> Hypotaurine. 3-Sulfino-L-alanine <=> Hypotaurine + CO2 (R02466, EC 4.1.1.15, 4.1.1.29). Catalysed by glutamate decarboxylase: gad1a, gad2, gad1b, gad3; sulfinoalanine decarboxylase / aspartate 1-decarboxylase: csad.
* Taurine <=> L-Cysteate. L-Cysteate <=> Taurine + CO2 (R01682, EC 4.1.1.15, 4.1.1.29). Catalysed by glutamate decarboxylase: gad1a, gad2, gad1b, gad3; sulfinoalanine decarboxylase / aspartate 1-decarboxylase: csad.
* Hypotaurine <=> Taurine. Hypotaurine + NADPH + H+ + Oxygen <=> Taurine + NADP+ + H2O (R12959, EC 1.8.1.-). Catalysed by dimethylaniline monooxygenase (N-oxide forming) / hypotaurine monooxygenase: 124377126, 124377270, 124403694.
* Mercaptopyruvate <=> L-Cysteine. L-Cysteine + 2-Oxoglutarate <=> Mercaptopyruvate + Glutamate (R00896, EC 2.6.1.1). Catalysed by aspartate aminotransferase, cytoplasmic: got1, got1l1; aspartate aminotransferase, mitochondrial: got2a.
* Phosphoenolpyruvate <=> Pyruvate. Nucleoside triphosphate + Pyruvate <=> NDP + Phosphoenolpyruvate (R02320, EC 2.7.1.40). Catalysed by pyruvate kinase: pklr, pkmb, pkma.
* Oxaloacetate <=> L-Aspartate. L-Aspartate + H2O + Oxygen <=> Oxaloacetate + Ammonia + Hydrogen peroxide (R00357, EC 1.4.3.2). Catalysed by L-amino-acid oxidase: il4i1.
* 2-Oxoglutarate <=> Succinyl-CoA. 2-Oxoglutarate + CoA + NAD+ <=> Succinyl-CoA + CO2 + NADH + H+ (R08549, EC 1.2.1.105). Catalysed by 2-oxoglutarate dehydrogenase E1 component: ogdhb, ogdhl, ogdha; dihydrolipoyl dehydrogenase: dldh; 2-oxoglutarate dehydrogenase E2 component (dihydrolipoamide succinyltransferase): dlst.
* D-Glutamate <=> D-Glutamine. D-Glutamine + H2O <=> D-Glutamate + Ammonia (R01579, EC 3.5.1.2). Catalysed by glutaminase: glsa, glsb, glsl, gls2a, gls2b.
* trans,trans-Farnesyl diphosphate <=> Squalene. 2 trans,trans-Farnesyl diphosphate + NADPH + H+ <=> Squalene + 2 Diphosphate + NADP+ (R06223, EC 2.5.1.21). Catalysed by farnesyl-diphosphate farnesyltransferase: fdft1.
* Lanosterol <=> 4,4-Dimethyl-5alpha-cholesta-8,14,24-trien-3beta-ol. Lanosterol + 6 Reduced ferredoxin + 6 H+ + 3 Oxygen <=> 4,4-Dimethyl-5alpha-cholesta-8,14,24-trien-3beta-ol + Formate + 6 Oxidized ferredoxin + 4 H2O (R12323, EC 1.14.15.36). Catalysed by sterol 14alpha-demethylase: cyp51a1.
* Zymosterol <=> 5alpha-Cholesta-7,24-dien-3beta-ol (R04804, EC 5.3.3.5). Catalysed by cholestenol Delta-isomerase: 124399069.
* Desmosterol <=> Cholesterol. Cholesterol + NADP+ <=> Desmosterol + H+ + NADPH (R01457, EC 1.3.1.72). Catalysed by Delta24-sterol reductase: dhcr24.
* 7-Dehydrodesmosterol <=> 7-Dehydrocholesterol. 7-Dehydrodesmosterol + NADPH + H+ <=> 7-Dehydrocholesterol + NADP+ (R07507, EC 1.3.1.72). Catalysed by Delta24-sterol reductase: dhcr24.
* Lathosterol <=> 5alpha-Cholesta-7,24-dien-3beta-ol. Lathosterol + NADP+ <=> 5alpha-Cholesta-7,24-dien-3beta-ol + NADPH + H+ (R05703, EC 1.3.1.72). Catalysed by Delta24-sterol reductase: dhcr24.
* 2-Methylpropanoyl-CoA <=> 2-Methylprop-2-enoyl-CoA. 2-Methylpropanoyl-CoA + Acceptor <=> 2-Methylprop-2-enoyl-CoA + Reduced acceptor (R02661, EC 1.3.8.1, 1.3.8.5, 1.3.8.7, 1.3.99.-). Catalysed by butyryl-CoA dehydrogenase: acads; acyl-CoA dehydrogenase: acadm; short-chain 2-methylacyl-CoA dehydrogenase: acadsb; isobutyryl-CoA dehydrogenase: acad8 (124394505).
* 2-Methylprop-2-enoyl-CoA <=> (S)-3-Hydroxyisobutyryl-CoA. 2-Methylprop-2-enoyl-CoA + H2O <=> (S)-3-Hydroxyisobutyryl-CoA (R04224, EC 4.2.1.17). Catalysed by enoyl-CoA hydratase: echs1; enoyl-CoA hydratase / 3-hydroxyacyl-CoA dehydrogenase / 3,2-trans-enoyl-CoA isomerase: ehhadh; enoyl-CoA hydratase / long-chain 3-hydroxyacyl-CoA dehydrogenase: hadhaa.
* (S)-3-Hydroxyisobutyryl-CoA <=> (S)-3-Hydroxyisobutyrate. (S)-3-Hydroxyisobutyryl-CoA + H2O <=> CoA + (S)-3-Hydroxyisobutyrate (R05064, EC 3.1.2.4). Catalysed by 3-hydroxyisobutyryl-CoA hydrolase: hibch.
* (S)-3-Hydroxyisobutyrate <=> (S)-Methylmalonate semialdehyde. (S)-3-Hydroxyisobutyrate + NAD+ <=> (S)-Methylmalonate semialdehyde + NADH + H+ (R05066, EC 1.1.1.31). Catalysed by 3-hydroxyisobutyrate dehydrogenase: hibadhb (124384838).
* (S)-Methylmalonate semialdehyde <=> Propanoyl-CoA. (S)-Methylmalonate semialdehyde + CoA + NAD+ <=> Propanoyl-CoA + CO2 + NADH + H+ (R00935, EC 1.2.1.27). Catalysed by malonate-semialdehyde dehydrogenase (acetylating) / methylmalonate-semialdehyde dehydrogenase: aldh6a1.
* (S)-Methylmalonate semialdehyde <=> Methylmalonate. (S)-Methylmalonate semialdehyde + NAD+ + H2O <=> Methylmalonate + NADH + H+ (R03869, EC 1.2.1.3). Catalysed by aldehyde dehydrogenase (NAD+): aldh16a1, 124380404, aldh3a1, aldh3a2a, aldh3a2b; aldehyde dehydrogenase family 9 member A1: aldh9a1b, aldh9a1a.1; aldehyde dehydrogenase family 7 member A1: aldh7a1.
* (S)-Methylmalonate semialdehyde <=> Methylmalonate. Methylmalonate + Hydrogen peroxide <=> (S)-Methylmalonate semialdehyde + Oxygen + H2O (R03871, EC 1.2.3.1). Catalysed by aldehyde oxidase: aox6.
* (S)-Methylmalonate semialdehyde <=> L-3-Aminoisobutanoate. L-3-Aminoisobutanoate + 2-Oxoglutarate <=> (S)-Methylmalonate semialdehyde + L-Glutamate (R04188, EC 2.6.1.22). Catalysed by 4-aminobutyrate aminotransferase / (S)-3-amino-2-methylpropionate transaminase: abat.
* 2-Methylpropanoyl-CoA <=> [Dihydrolipoyllysine-residue (2-methylpropanoyl)transferase] S-(2-methylpropanoyl)dihydrolipoyllysine. 2-Methylpropanoyl-CoA + Enzyme N6-(dihydrolipoyl)lysine <=> CoA + [Dihydrolipoyllysine-residue (2-methylpropanoyl)transferase] S-(2-methylpropanoyl)dihydrolipoyllysine (R02662, EC 2.3.1.168). Catalysed by 2-oxoisovalerate dehydrogenase E2 component (dihydrolipoyl transacylase): dbt.
* (9Z,12Z,15Z)-Octadecatrienoic acid <=> Phosphatidylcholine. Phosphatidylcholine + H2O <=> 1-Acyl-sn-glycero-3-phosphocholine + (9Z,12Z,15Z)-Octadecatrienoic acid (R07859, EC 3.1.1.4). Catalysed by secretory phospholipase A2: pla2g10 (124376163), pla2g12a (124376367), pla2g12b (124376543), 124378303, 124393667, 124393676, pla2g3 (124393697), 124394058, proca1 (124394167), pla2g1b (124400236); phospholipase B1, membrane-associated: 124377462, plb1 (124390638); cytosolic phospholipase A2: pla2g4ab (124376945), 124389590, 124390484, pla2g4aa (124394415); calcium-independent phospholipase A2: pla2g6 (124379834); HRAS-like suppressor 3: 124386005.
* Phosphatidylcholine <=> Phosphatidate. Phosphatidylcholine + H2O <=> Phosphatidate + Choline (R01310, EC 3.1.4.4). Catalysed by phospholipase D1/2: pld1b (124375317), pld2 (124379042), si:ch211-168k14.2 (124382414), pld1a (124394407); phospholipase D3/4: 124389840, pld3 (124396099).
* Phosphatidylcholine <=> Phosphatidylserine. Phosphatidylcholine + L-Serine <=> Phosphatidylserine + Choline (R07377). Catalysed by phosphatidylserine synthase 1: ptdss1b (124376283), ptdss1a (124403892).
* (9Z,12Z,15Z)-Octadecatrienoic acid <=> Phosphatidylcholine. Phosphatidylcholine + H2O <=> 2-Acyl-sn-glycero-3-phosphocholine + (9Z,12Z,15Z)-Octadecatrienoic acid (R07860, EC 3.1.1.32). Catalysed by HRAS-like suppressor 3: 124386005.
* Phenylpyruvate <=> 2-Hydroxyphenylacetate. Phenylpyruvate + Oxygen <=> 2-Hydroxyphenylacetate + CO2 (R01372, EC 1.13.11.27). Catalysed by 4-hydroxyphenylpyruvate dioxygenase: hpda, hpdb.
* Phenylpyruvate <=> 2-Hydroxy-3-phenylpropenoate (R01378, EC 5.3.2.1). Catalysed by phenylpyruvate tautomerase: mif (124386075).
* L-Phenylalanine <=> Phenylpyruvate. L-Phenylalanine + H2O + Oxygen <=> Phenylpyruvate + Ammonia + Hydrogen peroxide (R00689, EC 1.4.3.2). Catalysed by L-amino-acid oxidase: il4i1.
* Phenylacetic acid <=> Phenylacetaldehyde. Phenylacetaldehyde + NAD+ + H2O <=> Phenylacetic acid + NADH + H+ (R02536, EC 1.2.1.5). Catalysed by aldehyde dehydrogenase (NAD(P)+): aldh3b1.
* Phenylacetic acid <=> Phenylacetaldehyde. Phenylacetaldehyde + NADP+ + H2O <=> Phenylacetic acid + NADPH + H+ (R02537, EC 1.2.1.5). Catalysed by aldehyde dehydrogenase (NAD(P)+): aldh3b1.
* 3-Fumarylpyruvate <=> Fumarate + Pyruvate. 3-Fumarylpyruvate + H2O <=> Fumarate + Pyruvate (R01085, EC 3.7.1.5). Catalysed by acylpyruvate hydrolase: fahd1 (124397072).
* Gentisate aldehyde <=> 2,5-Dihydroxybenzoate. 2,5-Dihydroxybenzoate + Hydrogen peroxide <=> Gentisate aldehyde + Oxygen + H2O (R02657, EC 1.2.3.1). Catalysed by aldehyde oxidase: aox6.
* L-Phenylalanine <=> Phenethylamine. L-Phenylalanine <=> Phenethylamine + CO2 (R00699, EC 4.1.1.28). Catalysed by aromatic-L-amino-acid/L-tryptophan decarboxylase: ddc.
* L-Phenylalanine <=> L-Tyrosine. Tetrahydrobiopterin + L-Phenylalanine + Oxygen <=> Dihydrobiopterin + L-Tyrosine + H2O (R01795, EC 1.14.16.1). Catalysed by phenylalanine-4-hydroxylase: pah (124401781).
* L-Tyrosine + 3,4-Dihydroxy-L-phenylalanine <=> Dopaquinone. 3,4-Dihydroxy-L-phenylalanine + L-Tyrosine + Oxygen <=> Dopaquinone + 3,4-Dihydroxy-L-phenylalanine + H2O (R02078, EC 1.14.18.1). Catalysed by tyrosinase: 124393257, tyr.
* 3-(4-Hydroxyphenyl)pyruvate <=> 2-Hydroxy-3-(4-hydroxyphenyl)propenoate (R03342, EC 5.3.2.1). Catalysed by phenylpyruvate tautomerase: mif.
* 4-Hydroxyphenylacetaldehyde <=> 4-Hydroxyphenylacetate. 4-Hydroxyphenylacetaldehyde + NAD+ + H2O <=> 4-Hydroxyphenylacetate + NADH + H+ (R02695, EC 1.2.1.5). Catalysed by aldehyde dehydrogenase (NAD(P)+): aldh3b1.
* 4-Hydroxyphenylacetaldehyde <=> 4-Hydroxyphenylacetate. 4-Hydroxyphenylacetaldehyde + NADP+ + H2O <=> 4-Hydroxyphenylacetate + NADPH + H+ (R02697, EC 1.2.1.5). Catalysed by aldehyde dehydrogenase (NAD(P)+): aldh3b1.
* Mandelonitrile <=> Prunasin. Prunasin + H2O <=> Mandelonitrile + D-Glucose (R02558, EC 3.2.1.21). Catalysed by beta-glucosidase: gba3 (124386746).
* Prunasin <=> Amygdalin. Prunasin + D-Glucose <=> Amygdalin + H2O (R02985, EC 3.2.1.21). Catalysed by beta-glucosidase: gba3.
* Quercetin <=> Isoquercitrin. Isoquercitrin + H2O <=> Quercetin + beta-D-Glucose (R13065, EC 3.2.1.21). Catalysed by beta-glucosidase: gba3.
* 4-Coumaryl alcohol <=> p-Hydroxyphenyl lignin (R04007, EC 1.11.1.7). Catalysed by peroxiredoxin 6: prdx6 (124377463), 124387142.
* Coniferyl alcohol <=> Guaiacyl lignin (R02596, EC 1.11.1.7). Catalysed by peroxiredoxin 6: prdx6, 124387142.
* Sinapyl alcohol <=> Syringyl lignin (R03919, EC 1.11.1.7). Catalysed by peroxiredoxin 6: prdx6, 124387142.
* cis-Aconitate <=> Itaconate. cis-Aconitate <=> Itaconate + CO2 (R02243, EC 4.1.1.6). Catalysed by aconitate decarboxylase: acod1 (124383128), irg1l (124385668).
* Citrate <=> beta-Citryl-L-glutamate. ATP + Citrate + L-Glutamate <=> ADP + Orthophosphate + beta-Citryl-L-glutamate (R10677, EC 6.3.1.17). Catalysed by beta-citrylglutamate/N-acetylaspartylglutamate synthase: rimkla (124399561).
* 3-Phospho-D-glyceroyl phosphate <=> 2,3-Bisphospho-D-glycerate (R01662, EC 5.4.2.4). Catalysed by bisphosphoglycerate/phosphoglycerate mutase: bpgm.
* 2,3-Bisphospho-D-glycerate <=> 3-Phospho-D-glycerate. 2,3-Bisphospho-D-glycerate + Protein histidine <=> 3-Phospho-D-glycerate + Protein N(tau)-phospho-L-histidine (R01516, EC 5.4.2.11). Catalysed by bisphosphoglycerate/phosphoglycerate mutase: bpgm.
* 2,3-Bisphospho-D-glycerate <=> 2-Phospho-D-glycerate. 2,3-Bisphospho-D-glycerate + H2O <=> 2-Phospho-D-glycerate + Orthophosphate (R09532, EC 3.1.3.80). Catalysed by multiple inositol-polyphosphate phosphatase / 2,3-bisphosphoglycerate 3-phosphatase: minpp1b (124388365), 124390225.
* D-Ribulose 5-phosphate <=> D-Ribulose. ATP + D-Ribulose <=> ADP + D-Ribulose 5-phosphate (R01526, EC 2.7.1.47). Catalysed by D-ribulokinase: fggy (124387140).
* GTP <=> GMP. GTP + H2O <=> GMP + Diphosphate (R00426, EC 3.6.1.9). Catalysed by ectonucleotide pyrophosphatase/phosphodiesterase family member 1/3: 124392867, enpp1.
* GMP <=> GDP. GDP + H2O <=> GMP + Orthophosphate (R00328, EC 3.6.1.5, 3.6.1.6). Catalysed by apyrase: entpd8, entpd3, entpd1; ectonucleoside triphosphate diphosphohydrolase 5/6: entpd5a (124390084), entpd6 (124390518); soluble calcium-activated nucleotidase 1: cant1b (124391247); ectonucleoside triphosphate diphosphohydrolase 4: entpd4 (124400133).
* GDP <=> GTP. GTP + H2O <=> GDP + Orthophosphate (R00335, EC 3.6.1.5). Catalysed by apyrase: entpd8, entpd3, entpd1.
* Guanosine 3'-diphosphate 5'-triphosphate <=> Guanosine 3',5'-bis(diphosphate). Guanosine 3'-diphosphate 5'-triphosphate + H2O <=> Guanosine 3',5'-bis(diphosphate) + Orthophosphate (R03409, EC 3.6.1.11). Catalysed by exopolyphosphatase: prune1 (124384453).
* Guanosine 3',5'-bis(diphosphate) <=> GDP. Guanosine 3',5'-bis(diphosphate) + H2O <=> GDP + Diphosphate (R00336, EC 3.1.7.2). Catalysed by guanosine-3',5'-bis(diphosphate) 3'-pyrophosphohydrolase: hddc3 (124379730).
* GDP <=> GTP. GTP + Pyruvate <=> GDP + Phosphoenolpyruvate (R00430, EC 2.7.1.40). Catalysed by pyruvate kinase: pklr, pkmb, pkma.
* GTP <=> 3',5'-Cyclic GMP. GTP <=> 3',5'-Cyclic GMP + Diphosphate (R00434, EC 4.6.1.1, 4.6.1.2). Catalysed by guanylate cyclase, other: 124383790, 124392697; adenylate cyclase 1: adcy1a (124377387), adcy1b (124387690); adenylate cyclase 2: adcy2b (124381992), adcy2a (124384555); adenylate cyclase 3: adcy3a (124385054); adenylate cyclase 4: 124381696; adenylate cyclase 5: adcy5 (124380150); adenylate cyclase 7: adcy7 (124379641); adenylate cyclase 8: si:dkey-206f10.1 (124376502), adcy8 (124403016); adenylate cyclase 9: adcy9a (124379699); adenylate cyclase 10: 124380345, 124396409; guanylate cyclase soluble subunit alpha: gucy1a1 (124381441), gucy1a2 (124394758); guanylate cyclase soluble subunit beta: gucy1b2 (124379792), gucy1b1 (124381442); heat-stable enterotoxin receptor: gucy2ca (124382101), gucy2cb (124388700); guanylate cyclase 2D/E: gucy2d (124379516); guanylate cyclase 2F: gc2 (124388128), gucy2f (124394066), 124398136; atrial natriuretic peptide receptor 1: npr1a (124382148), npr1b (124385194); atrial natriuretic peptide receptor 2: npr2 (124379092), 124391330, 124398975; guanylate cyclase 2G: gucy2g (124388873).
* 3',5'-Cyclic GMP <=> GMP. 3',5'-Cyclic GMP + H2O <=> GMP (R01234, EC 3.1.4.17, 3.1.4.35). Catalysed by rod cGMP-specific 3',5'-cyclic phosphodiesterase subunit alpha: pde6a (124385760); cGMP-inhibited 3',5'-cyclic phosphodiesterase B: pde3b (124391548); dual 3',5'-cyclic-AMP and -GMP phosphodiesterase 11: pde11a (124382885), pde11al (124385274); calcium/calmodulin-dependent 3',5'-cyclic nucleotide phosphodiesterase: pde1a (124383323), pde1ca (124384476), 124401951, pde1cb (124402794); rod cGMP-specific 3',5'-cyclic phosphodiesterase subunit beta: pde6b (124398379); cone cGMP-specific 3',5'-cyclic phosphodiesterase subunit alpha': pde6c (124389050); retinal rod rhodopsin-sensitive cGMP 3',5'-cyclic phosphodiesterase subunit delta: pde6d (124389811); retinal rod rhodopsin-sensitive cGMP 3',5'-cyclic phosphodiesterase subunit gamma: pde6gb (124388434), 124396418; retinal cone rhodopsin-sensitive cGMP 3',5'-cyclic phosphodiesterase subunit gamma: 124381911; high affinity cGMP-specific 3',5'-cyclic phosphodiesterase 9: pde9ab (124379177), pde9aa (124382958), si:dkey-219c10.4 (124383065), pde9ac (124394658); cGMP-specific 3',5'-cyclic phosphodiesterase: pde5ab (124386889); cGMP-dependent 3',5'-cyclic phosphodiesterase: pde2a (124394822); cAMP and cAMP-inhibited cGMP 3',5'-cyclic phosphodiesterase 10: pde10a (124399611); cGMP-inhibited 3',5'-cyclic phosphodiesterase A: pde3a (124401224).
* Guanine <=> GMP. GMP + Diphosphate <=> Guanine + 5-Phospho-alpha-D-ribose 1-diphosphate (R01229, EC 2.4.2.8). Catalysed by hypoxanthine phosphoribosyltransferase: hprt1 (124386397), hprt1l (124392254).
* Xanthine <=> Xanthosine 5'-phosphate. Xanthosine 5'-phosphate + Diphosphate <=> Xanthine + 5-Phospho-alpha-D-ribose 1-diphosphate (R02142, EC 2.4.2.8). Catalysed by hypoxanthine phosphoribosyltransferase: hprt1, hprt1l.
* Xanthosine 5'-phosphate <=> Xanthosine. Xanthosine 5'-phosphate + H2O <=> Xanthosine + Orthophosphate (R02719, EC 3.1.3.5). Catalysed by 5'-nucleotidase: nt5c1aa, nt5c1bb, nt5c2b, 124388385, nt5c1ab, nt5c2l1, nt5c2a; 5'-nucleotidase: nt5e.
* Xanthosine <=> Xanthine. Xanthosine + Orthophosphate <=> Xanthine + alpha-D-Ribose 1-phosphate (R02297, EC 2.4.2.1). Catalysed by purine-nucleoside phosphorylase: pnp4b, pnp5a, pnp6, pnp4a, 124403470.
* 1,7-Dimethylxanthine <=> 5-Acetylamino-6-formylamino-3-methyluracil (R07940, EC 2.3.1.5). Catalysed by arylamine N-acetyltransferase: 124379781, 124379782, 124379783, 124379784, 124380209.
* 1,7-Dimethylxanthine <=> 1,7-Dimethyluric acid. 1,7-Dimethylxanthine + Oxygen + H2O <=> 1,7-Dimethyluric acid + Hydrogen peroxide (R07977, EC 1.17.3.2). Catalysed by xanthine dehydrogenase/oxidase: xdh.
* dGTP <=> dGMP. dGTP + H2O <=> dGMP + Diphosphate (R01855, EC 3.6.1.-). Catalysed by XTP/dITP diphosphohydrolase: itpa (124376722).
* Deoxyguanosine <=> dGMP. ATP + Deoxyguanosine <=> ADP + dGMP (R01967, EC 2.7.1.113). Catalysed by deoxycitidine/deoxyadenosine/deoxyguanosine kinase: zgc:110540 (124397580), dck (124397958); deoxyguanosine kinase: dguok (124380294).
* Deoxyguanosine <=> dGMP. dGMP + H2O <=> Deoxyguanosine + Orthophosphate (R01968, EC 3.1.3.5, 3.1.3.89). Catalysed by 5'-nucleotidase: nt5c1aa, nt5c1bb, nt5c2b, 124388385, nt5c1ab, nt5c2l1, nt5c2a; 5'-deoxynucleotidase: hddc2 (124376519); 5'-nucleotidase: nt5e.
